One subsystem of BiGGr 562_50948, a genome-scale metabolic model of Escherichia coli (genome 562.50948): 24 reactions and 29 genes.
The model file names no subsystems; reactions are grouped by the subsystem or pathway that their identifiers have in BiGG, VMH, KEGG or MetaCyc, so a group may be only a fragment of its pathway.

reaction | equation | compartment | EC | gene rule | PMID
3-deoxy-D-arabino-heptulosonate 7-phosphate synthetase | D-erythrose 4-phosphate(2-) + water + phosphonatoenolpyruvate → 7-phospho-2-dehydro-3-deoxy-D-arabino-heptonate + hydrogenphosphate | cytosol | 2.5.1.54 | LGEPGJDI_01193 or LGEPGJDI_03121 or LGEPGJDI_02184 or (DOGFJJGP_02183 and DOGFJJGP_03120 and DOGFJJGP_01192) | -
3-dehydroquinate synthase | 7-phospho-2-dehydro-3-deoxy-D-arabino-heptonate → 3-dehydroquinate + hydrogenphosphate | cytosol | 4.2.3.4 | LGEPGJDI_00324 | -
3-dehydroquinate dehydratase, irreversible | 3-dehydroquinate → 3-dehydroshikimate + water | cytosol | 4.2.1.10 | LGEPGJDI_02196 | -
shikimate dehydrogenase | 3-dehydroshikimate + hydron + NADPH(4-) ⇌ NADP(3-) + shikimate | cytosol | 1.1.1.25, 1.1.1.282 | LGEPGJDI_00432 or LGEPGJDI_02197 | -
Quinate dehydrogenase (NADP) | NADP(3-) + (-)-quinic acid → 3-dehydroquinate + 2 hydron + NADPH(4-) | cytosol | - | LGEPGJDI_02197 | -
indole-3-glycerol-phosphate synthase | 1-(2-carboxylatophenylamino)-1-deoxy-D-ribulose 5-phosphate(3-) + hydron → (1S,2R)-1-C-(indol-3-yl)glycerol 3-phosphate(2-) + carbon dioxide + water | cytosol | 4.1.1.48 | LGEPGJDI_02574 | -
tryptophan synthase (indoleglycerol phosphate) | (1S,2R)-1-C-(indol-3-yl)glycerol 3-phosphate(2-) → glyceraldehyde 3-phosphate(2-) + 3H-indole | cytosol | 4.1.2.8, 4.2.1.20 | LGEPGJDI_02576 and LGEPGJDI_02575 | -
Tryptophanase (L-tryptophan) | water + L-tryptophan zwitterion ⇌ 3H-indole + ammonium + pyruvate | cytosol | 4.1.99.1 | LGEPGJDI_04601 | -
tryptophan synthase (indole) | 3H-indole + L-serine → water + L-tryptophan zwitterion | cytosol | 4.2.1.122, 4.2.1.20 | LGEPGJDI_02576 and LGEPGJDI_02575 | -
tryptophan synthase (indoleglycerol phosphate) | (1S,2R)-1-C-(indol-3-yl)glycerol 3-phosphate(2-) + L-serine → glyceraldehyde 3-phosphate(2-) + water + L-tryptophan zwitterion | cytosol | 4.2.1.20 | LGEPGJDI_02576 and LGEPGJDI_02575 | -
prephenate dehydratase | hydron + prephenate(2-) → carbon dioxide + water + keto-phenylpyruvate | cytosol | 4.2.1.51, 4.2.1.91 | LGEPGJDI_01195 | -
phenylalanine transaminase | 2-oxoglutarate(2-) + L-phenylalanine zwitterion ⇌ L-glutamate(1-) + keto-phenylpyruvate | cytosol | 2.6.1.1, 2.6.1.5, 2.6.1.57 | LGEPGJDI_04226 or LGEPGJDI_02946 or LGEPGJDI_04538 | -
tyrosine transaminase | 2-oxoglutarate(2-) + L-tyrosine ⇌ 3-(4-hydroxyphenyl)pyruvate + L-glutamate(1-) | cytosol | 2.6.1.1, 2.6.1.5, 2.6.1.57 | LGEPGJDI_04226 or LGEPGJDI_02946 or LGEPGJDI_04538 | -
shikimate kinase | ATP(4-) + shikimate → ADP(3-) + hydron + 3-phosphonatoshikimate(3-) | cytosol | 2.7.1.71 | LGEPGJDI_00323 or LGEPGJDI_03475 or (DOGFJJGP_03475 and DOGFJJGP_00323) | -
3-phosphoshikimate 1-carboxyvinyltransferase | phosphonatoenolpyruvate + 3-phosphonatoshikimate(3-) ⇌ 5-O-(1-carboxylatovinyl)-3-phosphonatoshikimate + hydrogenphosphate | cytosol | 2.5.1.19 | LGEPGJDI_02966 | -
chorismate synthase | 5-O-(1-carboxylatovinyl)-3-phosphonatoshikimate → chorismate(2-) + hydrogenphosphate | cytosol | 4.2.3.5 | DOGFJJGP_04240 | -
anthranilate synthase | chorismate(2-) + L-glutamine → anthranilate + L-glutamate(1-) + hydron + pyruvate | cytosol | 4.1.3.27 | LGEPGJDI_02573 and LGEPGJDI_02572 | -
anthranilate phosphoribosyltransferase | anthranilate + 5-O-phosphonato-alpha-D-ribofuranosyl diphosphate(5-) → diphosphate(3-) + N-(5-phosphonato-beta-D-ribosyl)anthranilate | cytosol | 2.4.2.18 | LGEPGJDI_02573 | -
phosphoribosylanthranilate isomerase (irreversible) | N-(5-phosphonato-beta-D-ribosyl)anthranilate → 1-(2-carboxylatophenylamino)-1-deoxy-D-ribulose 5-phosphate(3-) | cytosol | 5.3.1.24 | LGEPGJDI_02574 | -
acetyl-CoA:anthranilate acetyltransferase | acetyl-CoA(4-) + anthranilate → N-acetylanthranilate + coenzyme A(4-) | cytosol | - | LGEPGJDI_02395 | -
chorismate mutase | chorismate(2-) → prephenate(2-) | cytosol | 5.4.99.5 | LGEPGJDI_01195 or LGEPGJDI_01194 | -
prephenate dehydrogenase | NAD(1-) + prephenate(2-) → 3-(4-hydroxyphenyl)pyruvate + carbon dioxide + NADH(2-) | cytosol | 1.3.1.12 | LGEPGJDI_01194 | -
phospho-L-tyrosine phosphatase (periplasmic) | water + O(4)-phosphonatotyrosine(2-) → hydrogenphosphate + L-tyrosine | periplasm | - | LGEPGJDI_04224 | -
Quinate dehydrogenase | NAD(1-) + (-)-quinic acid → 3-dehydroquinate + 2 hydron + NADH(2-) | cytosol | 1.1.1.24, 1.1.1.282 | LGEPGJDI_02197 | -

Subsystem: Tyrosine, Tryptophan, and Phenylalanine Metabolism